AGORA2 Delftia acidovorans CCUG 274B: Pyruvate metabolism
Organism: Delftia acidovorans CCUG 274B
21 reactions and 51 genes.

1. aldehyde dehydrogenase (aminoacetaldehyde, nad[c]), EC 1.2.1.3
   Aminoacetaldehyde + H2O + NAD+ <=> Glycine + 2 H+ + NADH  (cytosol)
   Genes: HMPREF9701_RS26565 or HMPREF9701_RS10185 or HMPREF9701_RS07730 or WP_016448608.1 or WP_012207447.1 or HMPREF9701_RS03075 or HMPREF9701_RS30475
   MetaNetX MNXR27865

2. acetaldehyde dehydrogenase (acetylating), EC 1.2.1.10
   Acetaldehyde + CoA + NAD+ <=> Acetyl-CoA + H+ + NADH  (cytosol)
   MetaNetX MNXR353

3. Acetyl-CoA:carbon-dioxide ligase (ADP-forming), EC 6.4.1.2
   Acetyl-CoA + Carboxybiotin-carboxyl-carrier protein => Holocarboxylase (biotin covalent bound to Lys residue of apoC) + Malonyl-CoA  (cytosol)
   Genes: HMPREF9701_RS23415 and HMPREF9701_RS03275
   MetaNetX MNXR48676

4. phosphotransacetylase, EC 2.3.1.8
   Acetyl-CoA + phosphate <=> Acetyl phosphate + CoA  (cytosol)
   Genes: WP_016449528.1 or HMPREF9701_RS19395 or WP_016450078.1 or HMPREF9701_RS14920
   MetaNetX MNXR4502

5. acetate kinase, EC 2.7.2.1
   Acetate + ATP <=> Acetyl phosphate + ADP  (cytosol)
   Genes: WP_016449527.1 or HMPREF9701_RS14915
   MetaNetX MNXR390

6. Acyl-CoA hydrolase
   Acyl coenzyme A + H2O <=> R total + CoA + 2 H+  (cytosol)
   Genes: HMPREF9701_RS23850 or HMPREF9701_RS06790

7. (R)-Acetoin racemase
   (R)-Acetoin <=> (S)-Acetoin  (cytosol)
   Genes: HMPREF9701_RS23775 or WP_016450603.1

8. 2-Oxogluterate synthase, EC 1.2.4.2, 1.8.1.4, 2.3.1.61
   CO2 + NADH + Succinyl-CoA => 2-Oxoglutarate + CoA + NAD+  (cytosol)
   Genes: HMPREF9701_RS26950 or HMPREF9701_RS26960 or HMPREF9701_RS26955
   MetaNetX MNXR595

9. alcohol dehydrogenase (glycerol), EC 1.1.1.1
   D-Glyceraldehyde + H+ + NADH <=> Glycerol + NAD+  (cytosol)
   Genes: HMPREF9701_RS20380 or WP_016450258.1 or WP_012203153.1 or HMPREF9701_RS30485 or WP_034400218.1 or WP_017404918.1 or HMPREF9701_RS01940 or HMPREF9701_RS07550 or HMPREF9701_RS26720
   MetaNetX MNXR68334

10. Lactaldehyde Dehydrogenase, EC 1.2.1.22
   H2O + (S)-lactaldehyde + NAD+ => 2 H+ + L-lactate + NADH  (cytosol)
   Genes: HMPREF9701_RS07945
   Rhea 14280; KEGG R01446; MetaNetX MNXR101018

11. L-Lactate dehydrogenase, irreversible
   2 Ferricytochrome c + L-lactate => 2 Ferrocytochrome C + 2 H+ + Pyruvate  (cytosol)
   Genes: HMPREF9701_RS15110 or HMPREF9701_RS26555 or HMPREF9701_RS06285 or HMPREF9701_RS06500 or HMPREF9701_RS03610

12. D-Lactate Dehydrogenase, EC 1.1.1.28
   D-lactate + NAD+ <=> H+ + NADH + Pyruvate  (cytosol)
   Genes: (HMPREF9701_RS26560 or WP_016446783.1) or (WP_016446783.1 or HMPREF9701_RS26560)
   Rhea 16372; KEGG R00704; MetaNetX MNXR101037

13. L-Lactate dehydrogenase (ubiquinone), EC 1.1.2.3
   L-lactate + Ubiquinone-8 => Pyruvate + Ubiquinol-8  (cytosol)
   Genes: HMPREF9701_RS26555 or HMPREF9701_RS15110 or HMPREF9701_RS03610 or HMPREF9701_RS06500 or HMPREF9701_RS06285
   MetaNetX MNXR55668

14. L-Lactate dehydrogenase (menaquinone), EC 1.1.2.3
   L-lactate + Menaquinone 8 => Menaquinol 8 + Pyruvate  (cytosol)
   Genes: HMPREF9701_RS06285 or HMPREF9701_RS03610 or HMPREF9701_RS06500 or HMPREF9701_RS15110 or HMPREF9701_RS26555
   MetaNetX MNXR69304

15. Malic Enzyme (NADP), EC 1.1.1.40
   L-malate + NADP+ => CO2 + NADPH + Pyruvate  (cytosol)
   Genes: HMPREF9701_RS17900 or HMPREF9701_RS29355
   Rhea 18256; KEGG R00216; MetaNetX MNXR101443

16. Methylglyoxal Synthase, EC 4.2.3.3
   Dihydroxyacetone phosphate => methylglyoxal + phosphate  (cytosol)
   Genes: HMPREF9701_RS02765
   Rhea 17940; KEGG R01016; MetaNetX MNXR101551

17. Lactoylglutathione Lyase, EC 4.4.1.5
   Reduced glutathione + methylglyoxal => (R)-S-lactoylglutathionate(1-)  (cytosol)
   Genes: WP_016445461.1 or WP_026062330.1 or HMPREF9701_RS28330 or HMPREF9701_RS10120 or WP_016446068.1
   Rhea 19072; KEGG R02530; MetaNetX MNXR100355

18. Hydroxyacylglutathione Hydrolase, EC 3.1.2.6
   H2O + (R)-S-lactoylglutathionate(1-) => Reduced glutathione + H+ + D-lactate  (cytosol)
   Genes: WP_016447443.1 or HMPREF9701_RS30550
   Rhea 25248; KEGG R01736; MetaNetX MNXR100353

19. D-Lactate dehydrogenase irreversible, EC 1.1.2.4, 1.1.2.5
   2 Ferricytochrome c + D-lactate => 2 Ferrocytochrome C + 2 H+ + Pyruvate  (cytosol)
   Genes: WP_016446783.1 or HMPREF9701_RS26560
   MetaNetX MNXR68632

20. D-lactate dehydrogenase, EC 1.1.2.4
   D-lactate + Ubiquinone-8 => Pyruvate + Ubiquinol-8  (cytosol)
   Genes: WP_016446783.1 or HMPREF9701_RS26560
   MetaNetX MNXR69308

21. phosphoenolpyruvate carboxylase, EC 4.1.1.31
   CO2 + H2O + Phosphoenolpyruvate => H+ + Oxaloacetate + phosphate  (cytosol)
   Genes: WP_016448938.1 or HMPREF9701_RS09635

Genes: HMPREF9701_RS26565, HMPREF9701_RS10185, HMPREF9701_RS07730, WP_016448608.1, WP_012207447.1, HMPREF9701_RS03075, HMPREF9701_RS30475, HMPREF9701_RS23415, HMPREF9701_RS03275, WP_016449527.1, HMPREF9701_RS14915, HMPREF9701_RS23850, HMPREF9701_RS06790, HMPREF9701_RS23775, WP_016450603.1, HMPREF9701_RS26950, HMPREF9701_RS26960, HMPREF9701_RS26955, HMPREF9701_RS20380, WP_016450258.1, WP_012203153.1, HMPREF9701_RS30485, WP_034400218.1, WP_017404918.1, HMPREF9701_RS01940, HMPREF9701_RS07550, HMPREF9701_RS26720, WP_016446783.1, HMPREF9701_RS26560, WP_016447443.1, HMPREF9701_RS30550, HMPREF9701_RS07945, WP_016445461.1, WP_026062330.1, HMPREF9701_RS28330, HMPREF9701_RS10120, WP_016446068.1, HMPREF9701_RS15110, HMPREF9701_RS26555, HMPREF9701_RS06285, HMPREF9701_RS06500, HMPREF9701_RS03610, HMPREF9701_RS17900, HMPREF9701_RS29355, HMPREF9701_RS02765, WP_016448938.1, HMPREF9701_RS09635, WP_016449528.1, HMPREF9701_RS19395, WP_016450078.1, HMPREF9701_RS14920